filtered-Reactions.tbl (DriesClose/Validation-PaRMMoSaHN): L-Ndelta-acetylornithine biosynthesis
Organism: an organism or community that the file does not name
3 reactions and 2 genes.

- ATP + L-Glutamate <-> ADP + L-Glutamyl 5-phosphate in the cytosol. ATP:L-glutamate 5-phosphotransferase (EC 2.7.2.11), encoded by OCPOBL_08150.
- H+ + NADPH + L-Glutamyl 5-phosphate -> Phosphate + NADP + L-Glutamate5-semialdehyde in the cytosol. L-glutamate-5-semialdehyde:NADP+ 5-oxidoreductase (phosphorylating) (EC 1.2.1.41), encoded by OCPOBL_13910.
- NADPH + L-Glutamyl 1-phosphate -> Phosphate + NADP + L-Glutamate1-semialdehyde in the cytosol. (S)-4-Amino-5-oxopentanoate:NADP+ 5-oxidoreductase (EC 1.2.1.41), encoded by OCPOBL_13910.